Monoterpenoid biosynthesis in Fusobacterium mortiferum ATCC 9817
Subsystem of 469616.30 (emmamglass/PATHGENN), a genome-scale metabolic model of Fusobacterium mortiferum ATCC 9817. It holds 3 reactions and 1 gene.
The model file names no subsystems; reactions are grouped by the subsystem or pathway that their identifiers have in BiGG, VMH, KEGG or MetaCyc, so a group may be only a fragment of its pathway.

reaction | equation | compartment | EC | gene rule | PMID
rxn01786_c: (-)-Limonene,NADPH:oxygen oxidoreductase (6-hydroxylating) | Limonene + NADPH + O2 + H+ → (-)-trans-Carveol + H2O + NADP | cytosol | 1.14.13.48 | ag:AAC25032 | -
rxn19263_c: Carveol Dehydrogenase | NADP + (-)-trans-Carveol ⇌ Carvol + NADPH + H+ | cytosol | 1.1.1.243 | ag:AAC25032 | -
rxn01788_c: (-)-Limonene,NADPH:oxygen oxidoreductase (7-hydroxylating) | NADPH + O2 + H+ + Limonene → Perillyl alcohol + H2O + NADP | cytosol | 1.14.13.49 | ag:AAC25032 | -